One subsystem of Psychrobacter_sp_S10_bc08_testmultiplegenomes (TheMEMOLab/SalmonMicrobialGenomeAtlas_SMGA), a genome-scale metabolic model of an organism or community that the file does not name: 4 reactions and 7 genes.

- 4-Aminobutanal + H2O + NAD+ -> 4-Aminobutanoate + 2 H+ + NADH in the cytosol. Aminobutyraldehyde Dehydrogenase (EC 1.2.1.-, 1.2.1.19, 1.2.1.3), encoded by Psychrobacter_sp._S10_bc08__testmultiplegenomes.RAST.CDS.1955 or Psychrobacter_sp._S10_bc08__testmultiplegenomes.RAST.CDS.1956 or Psychrobacter_sp._S10_bc08__testmultiplegenomes.RAST.CDS.1520 or Psychrobacter_sp._S10_bc08__testmultiplegenomes.RAST.CDS.2610 or Psychrobacter_sp._S10_bc08__testmultiplegenomes.RAST.CDS.2300 or Psychrobacter_sp._S10_bc08__testmultiplegenomes.RAST.CDS.2067.
- 4-Aminobutanal + H2O + NADP+ <-> 4-Aminobutanoate + 2 H+ + NADPH in the cytosol. 4-Aminobutyraldehyde:nad[c]+ oxidoreductase, encoded by Psychrobacter_sp._S10_bc08__testmultiplegenomes.RAST.CDS.1956 or Psychrobacter_sp._S10_bc08__testmultiplegenomes.RAST.CDS.1955 or Psychrobacter_sp._S10_bc08__testmultiplegenomes.RAST.CDS.2610 or Psychrobacter_sp._S10_bc08__testmultiplegenomes.RAST.CDS.1520 or Psychrobacter_sp._S10_bc08__testmultiplegenomes.RAST.CDS.2300 or Psychrobacter_sp._S10_bc08__testmultiplegenomes.RAST.CDS.2067.
- L-aspartate + H+ -> beta-alanine + CO2 in the cytosol. Aspartate 1-Decarboxylase (EC 4.1.1.11, 4.1.1.15), encoded by Psychrobacter_sp._S10_bc08__testmultiplegenomes.RAST.CDS.589.
- beta-Aminopropion aldehyde + H2O + NAD+ -> beta-alanine + 2 H+ + NADH in the cytosol. Beta-Aminopropion Aldehyde:NAD+ Oxidoreductase, encoded by Psychrobacter_sp._S10_bc08__testmultiplegenomes.RAST.CDS.2610 or Psychrobacter_sp._S10_bc08__testmultiplegenomes.RAST.CDS.1520 or Psychrobacter_sp._S10_bc08__testmultiplegenomes.RAST.CDS.1955 or Psychrobacter_sp._S10_bc08__testmultiplegenomes.RAST.CDS.1956 or Psychrobacter_sp._S10_bc08__testmultiplegenomes.RAST.CDS.2067 or Psychrobacter_sp._S10_bc08__testmultiplegenomes.RAST.CDS.2300.

Subsystem: Beta-alanine metabolism